One subsystem of blankName (saracardoso/Metabolic_Models), a genome-scale metabolic model of Homo sapiens: 16 reactions and 9 genes.

reaction | equation | compartment | EC | gene rule | PMID
MAR01535 | H+ + lanosterol + NADPH => 24,25-dihydrolanosterol + NADP+ | cytosol | 1.3.1.72 | DHCR24 | -
MAR01536 | 24,25-dihydrolanosterol + H+ + NADPH + O2 => 4,4-dimethyl-14alpha-hydroxymethyl-5alpha-cholesta-8-en-3beta-ol + H2O + NADP+ | cytosol | 1.14.13.70 | CYP51A1 | -
MAR01538 | 4,4-dimethyl-14alpha-hydroxymethyl-5alpha-cholesta-8-en-3beta-ol + H+ + NADPH + O2 => 4,4-dimethyl-14alpha-formyl-5alpha-cholesta-8-en-3beta-ol + 2 H2O + NADP+ | cytosol | 1.14.13.70 | CYP51A1 | -
MAR01539 | 4,4-dimethyl-14alpha-formyl-5alpha-cholesta-8-en-3beta-ol + NADPH + O2 => 4,4-dimethyl-5alpha-cholesta-8,14-dien-3-beta-ol + formate + H2O + NADP+ | cytosol | 1.14.13.70 | CYP51A1 | -
MAR01540 | 4,4-dimethyl-5alpha-cholesta-8,14-dien-3-beta-ol + H+ + NADPH => 4,4-dimethyl-5alpha-cholesta-8-en-3-beta-ol + NADP+ | cytosol | 1.3.1.70 | LBR or TM7SF2 | 11111101
MAR01543 | 4,4-dimethyl-5alpha-cholesta-8-en-3-beta-ol + H+ + NADPH + O2 => 4alpha-hydroxymethyl-4beta-methyl-5alpha-cholesta-8-en-3beta-ol + H2O + NADP+ | cytosol | 1.14.13.72 | MSMO1 or FAXDC2 | -
MAR01544 | 4alpha-hydroxymethyl-4beta-methyl-5alpha-cholesta-8-en-3beta-ol + H+ + NADPH + O2 => 4alpha-formyl-4beta-methyl-5alpha-cholesta-8-en-3beta-ol + 2 H2O + NADP+ | cytosol | 1.14.13.72 | MSMO1 or FAXDC2 | -
MAR01545 | 4alpha-formyl-4beta-methyl-5alpha-cholesta-8-en-3beta-ol + H+ + NADPH + O2 => 4alpha-carboxy-4beta-methyl-5alpha-cholesta-8-en-3beta-ol + H2O + NADP+ | cytosol | 1.14.13.72 | MSMO1 or FAXDC2 | -
MAR01546 | 4alpha-carboxy-4beta-methyl-5alpha-cholesta-8-en-3beta-ol + NADP+ => 4alpha-methyl-5alpha-cholesta-8-en-3-one + CO2 + H+ + NADPH | cytosol | 1.1.1.170 | NSDHL | -
MAR01547 | 4alpha-methyl-5alpha-cholesta-8-en-3-one + H+ + NADPH => 4alpha-methyl-cholesta-8-enol + NADP+ | cytosol | 1.1.1.270 | HSD17B7 | -
MAR01548 | 4alpha-methyl-cholesta-8-enol + H+ + NADPH + O2 => 4alpha-hydroxymethyl-5alpha-cholesta-8-en-3beta-ol + H2O + NADP+ | cytosol | 1.14.13.72 | MSMO1 or FAXDC2 | -
MAR01549 | 4alpha-hydroxymethyl-5alpha-cholesta-8-en-3beta-ol + H+ + NADPH + O2 => 4alpha-formyl-5alpha-cholesta-8-en-3beta-ol + 2 H2O + NADP+ | cytosol | 1.14.13.72 | MSMO1 or FAXDC2 | -
MAR01550 | 4alpha-formyl-5alpha-cholesta-8-en-3beta-ol + H+ + NADPH + O2 => 4alpha-carboxy-5alpha-cholesta-8-en-3beta-ol + H2O + NADP+ | cytosol | 1.14.13.72 | MSMO1 or FAXDC2 | -
MAR01551 | 4alpha-carboxy-5alpha-cholesta-8-en-3beta-ol + NADP+ => 5alpha-cholesta-8-en-3-one + CO2 + H+ + NADPH | cytosol | 1.1.1.170 | NSDHL | -
MAR01552 | 5alpha-cholesta-8-en-3-one + H+ + NADPH => cholestenol + NADP+ | cytosol | 1.1.1.270 | HSD17B7 | -
MAR01553 | cholestenol => lathosterol | cytosol | 5.3.3.5 | EBP | 11111101, 12133002, 4475632, 5810070

Subsystem: Cholesterol biosynthesis 3 (Kandustch-Russell pathway)